180_genome (pavan-kumar-s/community_modelling): 2'-deoxy-alpha-D-ribose 1-phosphate degradation
Organism: an organism or community that the file does not name
6 reactions and 5 genes.

reaction | equation | compartment | EC | gene rule | PMID
rxn00778_c0: D-Ribose 1,5-phosphomutase | Ribose 1-phosphate <=> ribose-5-phosphate | cytosol | 5.4.2.7, 2.7.5.6 | NODE_1_523095_521929 or NODE_1_1884211_1882682 | -
rxn00869_c0: butanal:NAD+ oxidoreductase (CoA-acylating) | NAD + CoA + Butanal <=> H+ + NADH + Butyryl-CoA | cytosol | 1.2.1.57 | NODE_1_1233389_1230780 | -
rxn01986_c0: 2-Deoxy-D-ribose 1-phosphate 1,5-phosphomutase | deoxyribose-1-phosphate <=> deoxyribose-5-phosphate | cytosol | 5.4.2.7, 2.7.5.6 | NODE_1_523095_521929 | -
rxn00784_c0: 2-deoxy-D-ribose-5-phosphate acetaldehyde-lyase (D-glyceraldehyde-3-phosphate-forming) | deoxyribose-5-phosphate <=> Acetaldehyde + Glyceraldehyde3-phosphate | cytosol | 4.1.2.4 | NODE_1_523758_523126 | -
rxn00171_c0: acetaldehyde:NAD+ oxidoreductase (CoA-acetylating) | NAD + CoA + Acetaldehyde <=> H+ + NADH + Acetyl-CoA | cytosol | 1.2.1.10 | NODE_1_1233356_1230774 | -
rxn15115_c0: D-Ribose 1,5-phosphomutase | Ribose 1-phosphate <=> alpha-D-Ribose 5-phosphate | cytosol | 5.4.2.7, 2.7.5.6 | NODE_1_523095_521929 or NODE_1_1884211_1882682 | -